MAGs_co_1157 (ParkinsonLab/ChickenGIT_modeling): palmitate biosynthesis II (type II fatty acid synthase)
Organism: an organism or community that the file does not name
65 reactions and 5 genes.

1. Butanoate:CoA ligase (AMP-forming), EC 6.2.1.2, 6.2.1.3
   ATP + CoA + Butyrate => PPi + H+ + AMP + Butyryl-CoA  (cytosol)
   Genes: MAGs_co_1157_fna10_43299_41782 or MAGs_co_1157_fna28_11633_10047 or MAGs_co_1157_fna5_20802_19387
   KEGG R01176; MetaNetX MNXR106852

2. Palmitate:CoA ligase (AMP-forming), EC 6.2.1.2, 6.2.1.3
   ATP + CoA + Palmitate => PPi + H+ + AMP + Palmitoyl-CoA  (cytosol)
   Genes: MAGs_co_1157_fna10_43299_41782 or MAGs_co_1157_fna28_11633_10047 or MAGs_co_1157_fna5_20802_19387
   KEGG R01280; MetaNetX MNXR99153

3. FACOAL140(ISO), EC 6.2.1.2, 6.2.1.3
   ATP + CoA + fa1 => PPi + AMP + fa1coa  (cytosol)
   Genes: MAGs_co_1157_fna10_43299_41782 or MAGs_co_1157_fna28_11633_10047 or MAGs_co_1157_fna5_20802_19387

4. FACOAL150(anteiso), EC 6.2.1.2, 6.2.1.3
   ATP + CoA + fa4 => PPi + AMP + fa4coa  (cytosol)
   Genes: MAGs_co_1157_fna10_43299_41782 or MAGs_co_1157_fna28_11633_10047 or MAGs_co_1157_fna5_20802_19387

5. FACOAL150(ISO), EC 6.2.1.2, 6.2.1.3
   ATP + CoA + fa3 => PPi + AMP + fa3coa  (cytosol)
   Genes: MAGs_co_1157_fna10_43299_41782 or MAGs_co_1157_fna28_11633_10047 or MAGs_co_1157_fna5_20802_19387

6. FACOAL160(ISO), EC 6.2.1.2, 6.2.1.3
   ATP + CoA + fa6 => PPi + AMP + fa6coa  (cytosol)
   Genes: MAGs_co_1157_fna10_43299_41782 or MAGs_co_1157_fna28_11633_10047 or MAGs_co_1157_fna5_20802_19387

7. FACOAL170(anteiso), EC 6.2.1.2, 6.2.1.3
   ATP + CoA + fa12 => PPi + AMP + fa12coa  (cytosol)
   Genes: MAGs_co_1157_fna10_43299_41782 or MAGs_co_1157_fna28_11633_10047 or MAGs_co_1157_fna5_20802_19387

8. FACOAL170(ISO), EC 6.2.1.2, 6.2.1.3
   ATP + CoA + fa11 => PPi + AMP + fa11coa  (cytosol)
   Genes: MAGs_co_1157_fna10_43299_41782 or MAGs_co_1157_fna28_11633_10047 or MAGs_co_1157_fna5_20802_19387

9. Butyryl-[acyl-carrier protein]:malonyl-CoA C-acyltransferase(decarboxylating, oxoacyl- and enoyl-reducing), EC 2.3.1.85, 2.3.1.86
   H+ + NADH + But-2-enoyl-[acyl-carrier protein] => NAD + Butyryl-ACP  (cytosol)
   Genes: MAGs_co_1157_fna28_11618_10026
   KEGG R04429; MetaNetX MNXR108883

10. butyryl-[acyl-carrier protein]:malonyl-[acyl-carrier-protein] C-acyltransferase (decarboxylating), EC 2.3.1.85, 2.3.1.86
   H+ + Butyryl-ACP + Malonyl-acyl-carrierprotein- => CO2 + 3-Oxohexanoyl-[acp] + ACP  (cytosol)
   Genes: MAGs_co_1157_fna28_11618_10026
   KEGG R04952; MetaNetX MNXR109245

11. (3R)-3-Hydroxyhexanoyl-[acyl-carrier-protein]:NADP+ oxidoreductase, EC 2.3.1.85, 2.3.1.86
   NADP + D-3-Hydroxyhexanoyl-[acp] <=> H+ + NADPH + 3-Oxohexanoyl-[acp]  (cytosol)
   Genes: MAGs_co_1157_fna28_11618_10026
   KEGG R04953; MetaNetX MNXR94952

12. Dodecanoyl-[acyl-carrier protein]:malonyl-CoA C-acyltransferase(decarboxylating, oxoacyl- and enoyl-reducing), EC 2.3.1.85, 2.3.1.86
   H+ + NADH + (2E)-Dodecenoyl-[acp] => NAD + Dodecanoyl-ACP  (cytosol)
   Genes: MAGs_co_1157_fna28_11618_10026
   KEGG R04724; MetaNetX MNXR109080

13. dodecanoyl-[acyl-carrier-protein]:malonyl-[acyl-carrier-protein] C-acyltransferase (decarboxylating), EC 2.3.1.85, 2.3.1.86
   H+ + Dodecanoyl-ACP + Malonyl-acyl-carrierprotein- => CO2 + 3-oxotetradecanoyl-acp + ACP  (cytosol)
   Genes: MAGs_co_1157_fna28_11618_10026
   KEGG R04726; MetaNetX MNXR109082

14. (3R)-3-Hydroxytetradecanoyl-[acyl-carrier-protein]:NADP+ oxidoreductase, EC 2.3.1.85, 2.3.1.86
   NADP + HMA <=> H+ + NADPH + 3-oxotetradecanoyl-acp  (cytosol)
   Genes: MAGs_co_1157_fna28_11618_10026
   KEGG R04566; MetaNetX MNXR94944

15. Dodecanoyl-[acyl-carrier-protein] hydrolase, EC 3.1.2.21
   H2O + Dodecanoyl-ACP => H+ + ACP + ddca  (cytosol)
   Genes: MAGs_co_1157_fna17_30646_28361
   KEGG R04014; MetaNetX MNXR108591

16. acyl-coenzyme A ligase, EC 6.2.1.2, 6.2.1.3
   ATP + CoA + ddca => PPi + H+ + AMP + Lauroyl-CoA  (cytosol)
   Genes: MAGs_co_1157_fna10_43299_41782 or MAGs_co_1157_fna28_11633_10047 or MAGs_co_1157_fna5_20802_19387
   MetaNetX MNXR120051

17. (3R)-3-Hydroxybutanoyl-[acyl-carrier-protein] hydro-lyase, EC 2.3.1.85, 2.3.1.86
   D-3-Hydroxyhexanoyl-[acp] <=> H2O + (2E)-Hexenoyl-[acp]  (cytosol)
   Genes: MAGs_co_1157_fna28_11618_10026
   KEGG R04954; MetaNetX MNXR94887

18. Hexanoyl-[acyl-carrier protein]:malonyl-CoA C-acyltransferase(decarboxylating, oxoacyl- and enoyl-reducing), EC 2.3.1.85, 2.3.1.86
   H+ + NADH + (2E)-Hexenoyl-[acp] => NAD + Hexanoyl-ACP  (cytosol)
   Genes: MAGs_co_1157_fna28_11618_10026
   KEGG R04955; MetaNetX MNXR109246

19. hexanoyl-[acyl-carrier protein]:malonyl-[acyl-carrier-protein] C-acyltransferase (decarboxylating), EC 2.3.1.85, 2.3.1.86
   H+ + Hexanoyl-ACP + Malonyl-acyl-carrierprotein- => CO2 + 3-oxooctanoyl-acp + ACP  (cytosol)
   Genes: MAGs_co_1157_fna28_11618_10026
   KEGG R04957; MetaNetX MNXR109248

20. (3R)-3-Hydroxyoctanoyl-[acyl-carrier-protein]:NADP+ oxidoreductase, EC 2.3.1.85, 2.3.1.86
   NADP + (R)-3-Hydroxyoctanoyl-[acyl-carrier protein] <=> H+ + NADPH + 3-oxooctanoyl-acp  (cytosol)
   Genes: MAGs_co_1157_fna28_11618_10026
   KEGG R04536; MetaNetX MNXR94953

21. (3R)-3-Hydroxypalmitoyl-[acyl-carrier-protein] hydro-lyase, EC 2.3.1.85, 2.3.1.86
   R-3-hydroxypalmitoyl-acyl-carrierprotein- <=> H2O + (2E)-Hexadecenoyl-[acp]  (cytosol)
   Genes: MAGs_co_1157_fna28_11618_10026
   KEGG R04544; MetaNetX MNXR94881

22. Hexadecanoyl-[acyl-carrier protein]:malonyl-CoA C-acyltransferase(decarboxylating, oxoacyl- and enoyl-reducing), EC 2.3.1.85, 2.3.1.86
   H+ + NADH + (2E)-Hexadecenoyl-[acp] => NAD + hexadecanoyl-acp  (cytosol)
   Genes: MAGs_co_1157_fna28_11618_10026
   KEGG R04969; MetaNetX MNXR109258

23. (3R)-3-Hydroxybutanoyl-[acyl-carrier-protein] hydro-lyase, EC 2.3.1.85, 2.3.1.86
   (R)-3-Hydroxyoctanoyl-[acyl-carrier protein] => H2O + (2E)-Octenoyl-[acp]  (cytosol)
   Genes: MAGs_co_1157_fna28_11618_10026
   KEGG R04537; MetaNetX MNXR94888

24. Octanoyl-[acyl-carrier protein]:malonyl-CoA C-acyltransferase(decarboxylating, oxoacyl- and enoyl-reducing), EC 2.3.1.85, 2.3.1.86
   H+ + NADH + (2E)-Octenoyl-[acp] => NAD + Octanoyl-ACP  (cytosol)
   Genes: MAGs_co_1157_fna28_11618_10026
   KEGG R04958; MetaNetX MNXR109249

25. Octanoyl-[acyl-carrier protein]:malonyl-[acyl-carrier-protein] C-acyltransferase (decarboxylating), EC 2.3.1.85, 2.3.1.86
   H+ + Octanoyl-ACP + Malonyl-acyl-carrierprotein- => CO2 + 3-oxodecanoyl-acp + ACP  (cytosol)
   Genes: MAGs_co_1157_fna28_11618_10026
   KEGG R04960; MetaNetX MNXR109251

26. (3R)-3-Hydroxydecanoyl-[acyl-carrier-protein]:NADP+ oxidoreductase, EC 2.3.1.85, 2.3.1.86
   H+ + NADPH + 3-oxodecanoyl-acp => NADP + (R)-3-Hydroxydecanoyl-[acyl-carrier protein]  (cytosol)
   Genes: MAGs_co_1157_fna28_11618_10026
   KEGG R04534; MetaNetX MNXR94941

27. (3R)-3-Hydroxybutanoyl-[acyl-carrier-protein] hydro-lyase, EC 2.3.1.85, 2.3.1.86
   (R)-3-Hydroxydecanoyl-[acyl-carrier protein] <=> H2O + (2E)-Decenoyl-[acp]  (cytosol)
   Genes: MAGs_co_1157_fna28_11618_10026
   KEGG R04535; MetaNetX MNXR94876

28. Decanoyl-[acyl-carrier protein]:malonyl-CoA C-acyltransferase(decarboxylating, oxoacyl- and enoyl-reducing), EC 2.3.1.85, 2.3.1.86
   H+ + NADH + (2E)-Decenoyl-[acp] => NAD + Decanoyl-ACP  (cytosol)
   Genes: MAGs_co_1157_fna28_11618_10026
   KEGG R04961; MetaNetX MNXR109252

29. Decanoyl-[acyl-carrier protein]:malonyl-[acyl-carrier-protein] C-acyltransferase (decarboxylating), EC 2.3.1.85, 2.3.1.86
   H+ + Decanoyl-ACP + Malonyl-acyl-carrierprotein- => CO2 + 3-oxododecanoyl-acp + ACP  (cytosol)
   Genes: MAGs_co_1157_fna28_11618_10026
   KEGG R04963; MetaNetX MNXR109254

30. (3R)-3-Hydroxydodecanoyl-[acyl-carrier-protein]:NADP+ oxidoreductase, EC 2.3.1.85, 2.3.1.86
   NADP + D-3-Hydroxydodecanoyl-[acp] <=> H+ + NADPH + 3-oxododecanoyl-acp  (cytosol)
   Genes: MAGs_co_1157_fna28_11618_10026
   KEGG R04964; MetaNetX MNXR94942

31. fatty-acyl-ACP hydrolase, EC 3.1.2.14
   H2O + Decanoyl-ACP => H+ + ACP + Decanoate  (cytosol)
   KEGG R08158; MetaNetX MNXR111735

32. fatty-acid--CoA ligase (decanoate), peroxisomal, EC 6.2.1.2, 6.2.1.3
   ATP + CoA + Decanoate => PPi + H+ + AMP + Decanoyl-CoA  (cytosol)
   Genes: MAGs_co_1157_fna10_43299_41782 or MAGs_co_1157_fna28_11633_10047 or MAGs_co_1157_fna5_20802_19387
   MetaNetX MNXR118203

33. fatty-acyl-ACP hydrolase, EC 3.1.2.14
   H2O + Octanoyl-ACP => H+ + ACP + octanoate  (cytosol)
   KEGG R08157; MetaNetX MNXR111734

34. octanoyl-CoA ligase, EC 6.2.1.2, 6.2.1.3
   ATP + CoA + octanoate => PPi + H+ + AMP + Octanoyl-CoA  (cytosol)
   Genes: MAGs_co_1157_fna10_43299_41782 or MAGs_co_1157_fna28_11633_10047 or MAGs_co_1157_fna5_20802_19387
   MetaNetX MNXR99205

35. (3R)-3-Hydroxypalmitoyl-[acyl-carrier-protein] hydro-lyase, EC 2.3.1.85, 2.3.1.86
   HMA <=> H2O + (2E)-Tetradecenoyl-[acp]  (cytosol)
   Genes: MAGs_co_1157_fna28_11618_10026
   KEGG R04568; MetaNetX MNXR94879

36. Tetradecanoyl-[acyl-carrier protein]:malonyl-CoA C-acyltransferase(decarboxylating, oxoacyl- and enoyl-reducing), EC 2.3.1.85, 2.3.1.86
   H+ + NADH + (2E)-Tetradecenoyl-[acp] => NAD + Myristoyl-ACP  (cytosol)
   Genes: MAGs_co_1157_fna28_11618_10026
   KEGG R04966; MetaNetX MNXR109255

37. Tetradecanoyl-[acyl-carrier protein]:malonyl-[acyl-carrier-protein] C-acyltransferase (decarboxylating), EC 2.3.1.85, 2.3.1.86
   H+ + Myristoyl-ACP + Malonyl-acyl-carrierprotein- => CO2 + 3-oxohexadecanoyl-acp + ACP  (cytosol)
   Genes: MAGs_co_1157_fna28_11618_10026
   KEGG R04968; MetaNetX MNXR109257

38. (3R)-3-Hydroxypalmitoyl-[acyl-carrier-protein]:NADP+ oxidoreductase, EC 2.3.1.85, 2.3.1.86
   NADP + R-3-hydroxypalmitoyl-acyl-carrierprotein- <=> H+ + NADPH + 3-oxohexadecanoyl-acp  (cytosol)
   Genes: MAGs_co_1157_fna28_11618_10026
   KEGG R04543; MetaNetX MNXR94946

39. fatty-acyl-ACP hydrolase, EC 3.1.2.14
   H2O + Myristoyl-ACP => H+ + ACP + Myristic acid  (cytosol)
   KEGG R08159; MetaNetX MNXR111736

40. acyl-coenzyme A ligase, EC 6.2.1.2, 6.2.1.3
   ATP + CoA + Myristic acid => PPi + H+ + AMP + Myristoyl-CoA  (cytosol)
   Genes: MAGs_co_1157_fna10_43299_41782 or MAGs_co_1157_fna28_11633_10047 or MAGs_co_1157_fna5_20802_19387

41. (3R)-3-Hydroxybutanoyl-[acyl-carrier protein]:NADP+ oxidoreductase, EC 2.3.1.85, 2.3.1.86
   NADP + (R)-3-Hydroxybutanoyl-[acyl-carrier protein] <=> H+ + NADPH + Acetoacetyl-ACP  (cytosol)
   Genes: MAGs_co_1157_fna28_11618_10026
   KEGG R04533; MetaNetX MNXR94951

42. Acyl-[acyl-carrier-protein]:malonyl-[acyl-carrier-protein] C-acyltransferase (decarboxylating), EC 2.3.1.85, 2.3.1.86
   H+ + Malonyl-acyl-carrierprotein- + Acetyl-ACP => CO2 + Acetoacetyl-ACP + ACP  (cytosol)
   Genes: MAGs_co_1157_fna28_11618_10026
   KEGG R04355; MetaNetX MNXR100912

43. fatty-acid-CoA ligase (decanoate transport via vectoral Co-A coupling), EC 6.2.1.2, 6.2.1.3
   ATP [cytosol] + CoA [cytosol] + H+ [extracellular space] + Decanoate [extracellular space] => PPi [cytosol] + 2 H+ [cytosol] + AMP [cytosol] + Decanoyl-CoA [cytosol]
   Genes: MAGs_co_1157_fna10_43299_41782 or MAGs_co_1157_fna28_11633_10047 or MAGs_co_1157_fna5_20802_19387

44. fatty-acid-CoA ligase (dodecanoate transport via vectoral Co-A coupling), EC 6.2.1.2, 6.2.1.3
   ATP [cytosol] + CoA [cytosol] + H+ [extracellular space] + ddca [extracellular space] => PPi [cytosol] + 2 H+ [cytosol] + AMP [cytosol] + Lauroyl-CoA [cytosol]
   Genes: MAGs_co_1157_fna10_43299_41782 or MAGs_co_1157_fna28_11633_10047 or MAGs_co_1157_fna5_20802_19387

45. fatty-acid-CoA ligase (tetradecanoate transport via vectoral Co-A coupling), EC 6.2.1.2, 6.2.1.3
   ATP [cytosol] + CoA [cytosol] + H+ [extracellular space] + Myristic acid [extracellular space] => PPi [cytosol] + 2 H+ [cytosol] + AMP [cytosol] + Myristoyl-CoA [cytosol]
   Genes: MAGs_co_1157_fna10_43299_41782 or MAGs_co_1157_fna28_11633_10047 or MAGs_co_1157_fna5_20802_19387

46. fatty-acid-CoA ligase (tetradecenoate transport via vectoral Co-A coupling), EC 6.2.1.2, 6.2.1.3
   ATP [cytosol] + CoA [cytosol] + H+ [extracellular space] + tetradecenoate [extracellular space] => PPi [cytosol] + H+ [cytosol] + AMP [cytosol] + Tetradecenoyl-CoA [cytosol]
   Genes: MAGs_co_1157_fna10_43299_41782 or MAGs_co_1157_fna28_11633_10047 or MAGs_co_1157_fna5_20802_19387

47. fatty-acid-CoA ligase (hexadecanoate transport via vectoral Co-A coupling), EC 6.2.1.2, 6.2.1.3
   ATP [cytosol] + CoA [cytosol] + H+ [extracellular space] + Palmitate [extracellular space] => PPi [cytosol] + 2 H+ [cytosol] + AMP [cytosol] + Palmitoyl-CoA [cytosol]
   Genes: MAGs_co_1157_fna10_43299_41782 or MAGs_co_1157_fna28_11633_10047 or MAGs_co_1157_fna5_20802_19387

48. fatty-acid-CoA ligase (hexadecenoate transport via vectoral Co-A coupling), EC 6.2.1.2, 6.2.1.3
   ATP [cytosol] + CoA [cytosol] + H+ [extracellular space] + hexadecenoate [extracellular space] => PPi [cytosol] + H+ [cytosol] + AMP [cytosol] + Hexadecenoyl-CoA [cytosol]
   Genes: MAGs_co_1157_fna10_43299_41782 or MAGs_co_1157_fna28_11633_10047 or MAGs_co_1157_fna5_20802_19387

49. fatty-acid-CoA ligase (octadecanoate transport via vectoral Co-A coupling), EC 6.2.1.2, 6.2.1.3
   ATP [cytosol] + CoA [cytosol] + H+ [extracellular space] + ocdca [extracellular space] => PPi [cytosol] + 2 H+ [cytosol] + AMP [cytosol] + strcoa [cytosol]
   Genes: MAGs_co_1157_fna10_43299_41782 or MAGs_co_1157_fna28_11633_10047 or MAGs_co_1157_fna5_20802_19387

50. fatty-acid-CoA ligase (octadecenoate transport via vectoral Co-A coupling), EC 6.2.1.2, 6.2.1.3
   ATP [cytosol] + CoA [cytosol] + H+ [extracellular space] + octadecenoate [extracellular space] => PPi [cytosol] + H+ [cytosol] + AMP [cytosol] + Octadecenoyl-CoA [cytosol]
   Genes: MAGs_co_1157_fna10_43299_41782 or MAGs_co_1157_fna28_11633_10047 or MAGs_co_1157_fna5_20802_19387

51. fatty-acid-CoA ligase (hexanoate transport via vectoral Co-A coupling), EC 6.2.1.2, 6.2.1.3
   ATP [cytosol] + CoA [cytosol] + H+ [extracellular space] + Hexanoate [extracellular space] => PPi [cytosol] + 2 H+ [cytosol] + AMP [cytosol] + Hexanoyl-CoA [cytosol]
   Genes: MAGs_co_1157_fna10_43299_41782 or MAGs_co_1157_fna28_11633_10047 or MAGs_co_1157_fna5_20802_19387

52. fatty-acid-CoA ligase (octanoate transport via vectoral Co-A coupling), EC 6.2.1.2, 6.2.1.3
   ATP [cytosol] + CoA [cytosol] + H+ [extracellular space] + octanoate [extracellular space] => PPi [cytosol] + 2 H+ [cytosol] + AMP [cytosol] + Octanoyl-CoA [cytosol]
   Genes: MAGs_co_1157_fna10_43299_41782 or MAGs_co_1157_fna28_11633_10047 or MAGs_co_1157_fna5_20802_19387

53. fatty-acid--CoA ligase (octadecynoate), EC 6.2.1.2, 6.2.1.3
   ATP + CoA + octadecynoate => PPi + AMP + Octadecynoyl-CoA  (cytosol)
   Genes: MAGs_co_1157_fna10_43299_41782 or MAGs_co_1157_fna28_11633_10047 or MAGs_co_1157_fna5_20802_19387

54. fatty-acyl-ACP hydrolase, EC 3.1.2.14
   H2O + Octadecanoyl-ACP => H+ + ACP + ocdca  (cytosol)

55. acyl-coenzyme A ligase, EC 6.2.1.2, 6.2.1.3
   ATP + CoA + ocdca => PPi + H+ + AMP + strcoa  (cytosol)
   Genes: MAGs_co_1157_fna10_43299_41782 or MAGs_co_1157_fna28_11633_10047 or MAGs_co_1157_fna5_20802_19387
   MetaNetX MNXR99164

56. fatty-acid--CoA ligase (Iso-C16:1), EC 6.2.1.2, 6.2.1.3
   ATP + CoA + Fatty acid (Iso-C16:1) <=> PPi + H+ + AMP + Iso-C16:1 CoA  (cytosol)
   Genes: MAGs_co_1157_fna10_43299_41782 or MAGs_co_1157_fna28_11633_10047 or MAGs_co_1157_fna5_20802_19387

57. fatty-acid--CoA ligase (anteiso-C17:1), EC 6.2.1.2, 6.2.1.3
   ATP + CoA + Fatty acid (Anteiso-C17:1) <=> PPi + H+ + AMP + Anteiso-C17:1 CoA  (cytosol)
   Genes: MAGs_co_1157_fna10_43299_41782 or MAGs_co_1157_fna28_11633_10047 or MAGs_co_1157_fna5_20802_19387

58. fatty-acid--CoA ligase (Iso-C17:1), EC 6.2.1.2, 6.2.1.3
   ATP + CoA + Fatty acid (Iso-C17:1) <=> PPi + H+ + AMP + Iso-C17:1 CoA  (cytosol)
   Genes: MAGs_co_1157_fna10_43299_41782 or MAGs_co_1157_fna28_11633_10047 or MAGs_co_1157_fna5_20802_19387

59. fatty-acid--CoA ligase (Iso-C14:0), EC 6.2.1.2, 6.2.1.3
   ATP + CoA + fa1 => PPi + AMP + Iso-C14:0 CoA  (cytosol)
   Genes: MAGs_co_1157_fna10_43299_41782 or MAGs_co_1157_fna28_11633_10047 or MAGs_co_1157_fna5_20802_19387

60. fatty-acid--CoA ligase (anteiso-C15:0), EC 6.2.1.2, 6.2.1.3
   ATP + CoA + fa4 => PPi + AMP + Anteiso-C15:0 CoA  (cytosol)
   Genes: MAGs_co_1157_fna10_43299_41782 or MAGs_co_1157_fna28_11633_10047 or MAGs_co_1157_fna5_20802_19387

61. fatty-acid--CoA ligase (Iso-C15:0), EC 6.2.1.2, 6.2.1.3
   ATP + CoA + fa3 => PPi + AMP + Iso-C15:0 CoA  (cytosol)
   Genes: MAGs_co_1157_fna10_43299_41782 or MAGs_co_1157_fna28_11633_10047 or MAGs_co_1157_fna5_20802_19387

62. fatty-acid--CoA ligase (Iso-C16:0), EC 6.2.1.2, 6.2.1.3
   ATP + CoA + fa6 => PPi + AMP + Iso-C16:0 CoA  (cytosol)
   Genes: MAGs_co_1157_fna10_43299_41782 or MAGs_co_1157_fna28_11633_10047 or MAGs_co_1157_fna5_20802_19387

63. fatty-acid--CoA ligase (Iso-C17:0), EC 6.2.1.2, 6.2.1.3
   ATP + CoA + fa11 => PPi + AMP + Iso-C17:0 CoA  (cytosol)
   Genes: MAGs_co_1157_fna10_43299_41782 or MAGs_co_1157_fna28_11633_10047 or MAGs_co_1157_fna5_20802_19387

64. acyl coa transferase (c18:1(c9)), EC 6.2.1.2, 6.2.1.3
   ATP + CoA + Oleate => PPi + H+ + AMP + cis-octadec-9-enoyl-coa  (cytosol)
   Genes: MAGs_co_1157_fna10_43299_41782 or MAGs_co_1157_fna28_11633_10047 or MAGs_co_1157_fna5_20802_19387
   MetaNetX MNXR122919

65. RXN-9548, EC 3.1.2.14
   H2O + Stearoyl-[acyl-carrier protein] => H+ + ACP + ocdca  (cytosol)